Path2Models BMID000000142233: Chloroalkane and chloroalkene degradation
Organism: Escherichia coli O150:H5 (strain SE15)
3 reactions and 5 genes.
The model assigns no subsystems; reactions are grouped by the KEGG pathway of their KEGG reaction, so a group may be only a fragment of its pathway. Arrows are two-way because the pipeline did not curate directions.

- H(+) + NADH(2-) + trans-3-Chloroallyl aldehyde <=> 3-chloroprop-2-en-1-ol + NAD(+) in the intracellular. trans-3-Chloro-2-propene-1-ol:NAD+ oxidoreductase (EC 1.1.1.1), encoded by ECSF_0327 or ECSF_1221 or ECSF_1393 or ECSF_3425. KEGG R05233.
- H(+) + NADH(2-) + cis-3-Chloroallyl aldehyde <=> cis-3-chloroprop-2-en-1-ol + NAD(+) in the intracellular. cis-3-chloro-2-propene-1-ol:NAD+ oxidoreductase (EC 1.1.1.1), encoded by ECSF_0327 or ECSF_1221 or ECSF_1393 or ECSF_3425. KEGG R05234.
- 2 H(+) + NADH(2-) + chloroacetate <=> chloroacetaldehyde + H2O + NAD(+) in the intracellular. Chloroacetaldehyde:NAD+ oxidoreductase (EC 1.2.1.-, 1.2.1.3), encoded by MetaCyc_GIA0_330_MONOMER. KEGG R05286.